# Microbial metabolism in diverse environments - Burkholderia pseudomallei NAU35A-3 (part 2 of 3)
KEGG pathway bpsa01120
Organism: Burkholderia pseudomallei NAU35A-3 (Prokaryotes > Bacteria > Betaproteobacteria > Burkholderia)
Derived from the reference map by orthology, which does not show that the pathway is active here.

Further reactions:
- Glutarate <=> Glutaryl-CoA. Glutarate + Succinyl-CoA <=> Glutaryl-CoA + Succinate (R13035, EC 2.8.3.-). Catalysed by glutaryl-CoA transferase: BBU_716.
- Glutaryl-CoA <=> Crotonoyl-CoA. Glutaryl-CoA + Electron-transferring flavoprotein <=> Crotonoyl-CoA + Reduced electron-transferring flavoprotein + CO2 (R02488, EC 1.3.8.6). Catalysed by glutaryl-CoA dehydrogenase: BBU_2816.
- D-Lysine <=> 6-Amino-2-oxohexanoate (R13034). Catalysed by D-lysine oxidase: BBU_5472.
- Delta1-Piperideine-2-carboxylate <=> L-Pipecolate. L-Pipecolate + NADP+ <=> Delta1-Piperideine-2-carboxylate + NADPH + H+ (R02203, EC 1.5.1.1, 1.5.1.21). Catalysed by delta1-piperideine-2-carboxylate reductase: BBU_5789; 1-piperideine-2-carboxylate/1-pyrroline-2-carboxylate reductase [NAD(P)H]: BBU_5089.
- L-2-Aminoadipate 6-semialdehyde <=> L-2-Aminoadipate (R13037). Catalysed by L-aminoadipate-semialdehyde dehydrogenase: BBU_4570.
- Glycine <=> L-Serine. 5,10-Methylenetetrahydrofolate + Glycine + H2O <=> Tetrahydrofolate + L-Serine (R00945, EC 2.1.2.1). Catalysed by glycine hydroxymethyltransferase: BBU_2805, glyA2 (BBU_5499).
- Hydroxypyruvate <=> D-Glycerate. D-Glycerate + NAD+ <=> Hydroxypyruvate + NADH + H+ (R01388, EC 1.1.1.81). Catalysed by glyoxylate/hydroxypyruvate/2-ketogluconate reductase: ghrB (BBU_276), BBU_3099; glyoxylate/hydroxypyruvate reductase: ghrA (BBU_1804).
- D-Glycerate <=> 2-Phospho-D-glycerate. D-Glycerate + ATP <=> 2-Phospho-D-glycerate + ADP (R08572, EC 2.7.1.165). Catalysed by glycerate 2-kinase: BBU_3447, BBU_94.
- 2-Phospho-D-glycerate <=> Phosphoenolpyruvate. 2-Phospho-D-glycerate <=> Phosphoenolpyruvate + H2O (R00658, EC 4.2.1.11). Catalysed by enolase 1/2/3: eno (BBU_3293).
- trans-Cinnamate <=> cis-3-(3-Carboxyethenyl)-3,5-cyclohexadiene-1,2-diol. trans-Cinnamate + Oxygen + NADH + H+ <=> cis-3-(3-Carboxyethenyl)-3,5-cyclohexadiene-1,2-diol + NAD+ (R06783, EC 1.14.12.19). Catalysed by 3-phenylpropionate/trans-cinnamate dioxygenase ferredoxin reductase component: BBU_5125; 3-phenylpropionate/trans-cinnamate dioxygenase ferredoxin component: BBU_5137.
- trans-3-Hydroxycinnamate <=> trans-2,3-Dihydroxycinnamate. trans-3-Hydroxycinnamate + Oxygen + NADH + H+ <=> trans-2,3-Dihydroxycinnamate + H2O + NAD+ (R06787, EC 1.14.13.127). Catalysed by 3-(3-hydroxy-phenyl)propionate hydroxylase: BBU_2821.
- p-Tolualdehyde <=> Toluate. p-Tolualdehyde + NADP+ + H2O <=> Toluate + NADPH + H+ (R05289, EC 1.2.1.28). Catalysed by benzaldehyde dehydrogenase (NAD): BBU_1337.
- 2-Methylbenzaldehyde <=> o-Toluate. 2-Methylbenzaldehyde + NADP+ + H2O <=> o-Toluate + NADPH + H+ (R05663, EC 1.2.1.28). Catalysed by benzaldehyde dehydrogenase (NAD): BBU_1337.
- 3-Methylbenzaldehyde <=> m-Methylbenzoate. 3-Methylbenzaldehyde + NADP+ + H2O <=> m-Methylbenzoate + NADPH + H+ (R05664, EC 1.2.1.28). Catalysed by benzaldehyde dehydrogenase (NAD): BBU_1337.
- Acetate <=> Acetyl-CoA. ATP + Acetate + CoA <=> AMP + Diphosphate + Acetyl-CoA (R00235, EC 6.2.1.1). Catalysed by acetyl-CoA synthetase: BBU_5428, acs (BBU_5734), BBU_810.
- 10-Formyltetrahydrofolate <=> 5,10-Methenyltetrahydrofolate. 5,10-Methenyltetrahydrofolate + H2O <=> 10-Formyltetrahydrofolate + H+ (R01655, EC 3.5.4.9). Catalysed by methylenetetrahydrofolate dehydrogenase (NADP+) / methenyltetrahydrofolate cyclohydrolase: BBU_3258.
- 5,10-Methenyltetrahydrofolate <=> 5,10-Methylenetetrahydrofolate. 5,10-Methylenetetrahydrofolate + NADP+ <=> 5,10-Methenyltetrahydrofolate + NADPH (R01220, EC 1.5.1.5). Catalysed by methylenetetrahydrofolate dehydrogenase (NADP+) / methenyltetrahydrofolate cyclohydrolase: BBU_3258.
- 5,10-Methylenetetrahydrofolate <=> 5-Methyltetrahydrofolate. 5-Methyltetrahydrofolate + NAD+ <=> 5,10-Methylenetetrahydrofolate + NADH + H+ (R07168, EC 1.5.1.54). Catalysed by methylenetetrahydrofolate reductase (NADH): metF (BBU_2251).
- 5-Aminopentanal <=> 5-Aminopentanoate. 5-Aminopentanal + NAD+ + H2O <=> 5-Aminopentanoate + NADH + H+ (R12215, EC 1.2.1.19). Catalysed by aminobutyraldehyde dehydrogenase: prr (BBU_5812).
- (2R)-3-Sulfolactate <=> 3-Sulfopyruvate. (2R)-3-Sulfolactate + NAD+ <=> 3-Sulfopyruvate + NADH + H+ (R07136, EC 1.1.1.37). Catalysed by malate dehydrogenase: mdh.
- D-Galactonate <=> 2-Dehydro-3-deoxy-D-galactonate. D-Galactonate <=> 2-Dehydro-3-deoxy-D-galactonate + H2O (R03033, EC 4.2.1.6). Catalysed by galactonate dehydratase: dgoD (BBU_1452).
- D-Altronate <=> 2-Dehydro-3-deoxy-D-gluconate. D-Altronate <=> 2-Dehydro-3-deoxy-D-gluconate + H2O (R01540, EC 4.2.1.7). Catalysed by altronate dehydratase large subunit: BBU_5246.
- 2-Dehydro-3-deoxy-D-gluconate <=> 2-Dehydro-3-deoxy-6-phospho-D-gluconate. ATP + 2-Dehydro-3-deoxy-D-gluconate <=> ADP + 2-Dehydro-3-deoxy-6-phospho-D-gluconate (R01541, EC 2.7.1.45). Catalysed by 2-dehydro-3-deoxygluconokinase: BBU_236, BBU_274.
- 3-Oxopropanoate <=> Acetyl-CoA. 3-Oxopropanoate + CoA + NAD+ <=> Acetyl-CoA + CO2 + NADH + H+ (R00705, EC 1.2.1.18, 1.2.1.27). Catalysed by malonate-semialdehyde dehydrogenase (acetylating) / methylmalonate-semialdehyde dehydrogenase: mmsA (BBU_2115), mmsA (BBU_5298), mmsA (BBU_5427).
- 3-Oxopropanoate <=> Acetyl-CoA. 3-Oxopropanoate + CoA + NADP+ <=> Acetyl-CoA + CO2 + NADPH + H+ (R00706, EC 1.2.1.18). Catalysed by malonate-semialdehyde dehydrogenase (acetylating) / methylmalonate-semialdehyde dehydrogenase: mmsA.
- D-Fructose 6-phosphate <=> D-Fructose 1,6-bisphosphate. ATP + D-Fructose 6-phosphate <=> ADP + D-Fructose 1,6-bisphosphate (R00756, EC 2.7.1.11). Catalysed by 6-phosphofructokinase 2: BBU_4051.
- (S)-Malate <=> Pyruvate + CO2. (S)-Malate + NADP+ <=> Pyruvate + CO2 + NADPH + H+ (R00216, EC 1.1.1.40). Catalysed by malate dehydrogenase (oxaloacetate-decarboxylating)(NADP+): BBU_2293, BBU_2599.
- Benzaldehyde <=> Benzoate. Benzaldehyde + NAD+ + H2O <=> Benzoate + NADH + H+ (R01419, EC 1.2.1.28). Catalysed by benzaldehyde dehydrogenase (NAD): BBU_1337.
- Nitrate <=> Nitrite. Nitrate + Hydroquinone <=> Nitrite + Quinone + H2O (R09497, EC 1.7.5.1). Catalysed by nitrate reductase / nitrite oxidoreductase, alpha subunit: BBU_3252, BBU_4903; nitrate reductase / nitrite oxidoreductase, beta subunit: narH; nitrate reductase gamma subunit: narI.
- Thiosulfate <=> Tetrathionate. 2 Thiosulfate + 2 Ferricytochrome c <=> Tetrathionate + 2 Ferrocytochrome c (R00029, EC 1.8.2.2). Catalysed by thiosulfate dehydrogenase: BBU_4295.
- Acetaldehyde <=> Acetate. Acetaldehyde + NAD+ + H2O <=> Acetate + NADH + H+ (R00710, EC 1.2.1.3). Catalysed by aldehyde dehydrogenase (NAD+): BBU_1160, BBU_248.
- Acetaldehyde <=> Acetate. Acetaldehyde + NADP+ + H2O <=> Acetate + NADPH + H+ (R00711, EC 1.2.1.-). Catalysed by aldehyde dehydrogenase: acoD (BBU_2166).
- Glycolate <=> Glyoxylate. Glycolate + NADP+ <=> Glyoxylate + NADPH + H+ (R00465, EC 1.1.1.79). Catalysed by glyoxylate/hydroxypyruvate/2-ketogluconate reductase: ghrB, BBU_3099; glyoxylate/hydroxypyruvate reductase: ghrA.
- Glycolate <=> Glyoxylate. Glycolate + Oxygen <=> Glyoxylate + Hydrogen peroxide (R00475, EC 1.1.3.15). Catalysed by glycolate dehydrogenase FAD-linked subunit: BBU_2717; glycolate dehydrogenase FAD-binding subunit: BBU_2716; glycolate dehydrogenase iron-sulfur subunit: BBU_2715.
- Glycolate <=> Glyoxylate. Glycolate + Acceptor <=> Glyoxylate + Reduced acceptor (R00476, EC 1.1.99.14). Catalysed by glycolate dehydrogenase FAD-linked subunit: BBU_2717; glycolate dehydrogenase FAD-binding subunit: BBU_2716; glycolate dehydrogenase iron-sulfur subunit: BBU_2715.
- Succinate <=> Succinyl-CoA. Succinyl-CoA + Acetate <=> Acetyl-CoA + Succinate (R10343, EC 2.8.3.18). Catalysed by succinyl-CoA:acetate CoA-transferase: BBU_5533.
- Fumarate + Acetoacetate <=> 4-Fumarylacetoacetate. Acetoacetate + Fumarate <=> 4-Fumarylacetoacetate + H2O (R01364, EC 3.7.1.2). Catalysed by fumarylacetoacetase: fahA (BBU_2825); fumarylacetoacetate (FAA) hydrolase: BBU_1733.
- (S)-Malate <=> Glyoxylate. (S)-Malate + CoA <=> Acetyl-CoA + H2O + Glyoxylate (R00472, EC 2.3.3.9). Catalysed by malate synthase: aceB (BBU_3379).
- Pyruvate <=> Phosphoenolpyruvate. ATP + Pyruvate <=> ADP + Phosphoenolpyruvate (R00200, EC 2.7.1.40). Catalysed by pyruvate kinase: pyk (BBU_1382), pyk (BBU_3446).
- Phosphoenolpyruvate <=> 3-Phosphonopyruvate (R00661, EC 5.4.2.9). Catalysed by phosphoenolpyruvate phosphomutase: aepX (BBU_5436), aepX (BBU_5538).
- 3-Phosphonopyruvate <=> Phosphonoacetaldehyde. 3-Phosphonopyruvate <=> Phosphonoacetaldehyde + CO2 (R04053, EC 4.1.1.82). Catalysed by phosphonopyruvate decarboxylase: aepY (BBU_5437), aepY (BBU_5539).
- Phosphonoacetaldehyde <=> Phosphonoacetate. Phosphonoacetaldehyde + NAD+ + H2O <=> Phosphonoacetate + NADH + H+ (R04251, EC 1.2.1.-). Catalysed by phosphonoacetaldehyde dehydrogenase: phnY (BBU_5439), phnY (BBU_5768).
- Phosphonoacetate <=> Acetate. Phosphonoacetate + H2O <=> Acetate + Orthophosphate (R00318, EC 3.11.1.2). Catalysed by phosphonoacetate hydrolase: phnA (BBU_5769).
- Pyruvate <=> Acetyl-CoA. Pyruvate + CoA + NAD+ <=> Acetyl-CoA + CO2 + NADH + H+ (R00209, EC 1.2.1.104). Catalysed by pyruvate dehydrogenase E1 component: aceE (BBU_3261), aceE (BBU_4314); dihydrolipoyl dehydrogenase: lpdA (BBU_3263), lpdA (BBU_3719), lpdA (BBU_612); pyruvate dehydrogenase E2 component (dihydrolipoyllysine-residue acetyltransferase): aceF (BBU_3262).
- Pyruvate + Succinate semialdehyde <=> 2,4-Dihydroxyhept-2-enedioate. Succinate semialdehyde + Pyruvate <=> 2,4-Dihydroxyhept-2-enedioate (R01647, EC 4.1.2.52). Catalysed by 4-hydroxy-2-oxoheptanedioate aldolase: hpaI (BBU_5344).
- Succinate semialdehyde <=> Succinate. Succinate semialdehyde + NAD+ + H2O <=> Succinate + NADH + H+ (R00713, EC 1.2.1.16). Catalysed by succinate-semialdehyde dehydrogenase / glutarate-semialdehyde dehydrogenase: gabD.
- Succinate semialdehyde <=> Succinate. Succinate semialdehyde + NADP+ + H2O <=> Succinate + NADPH + H+ (R00714, EC 1.2.1.16, 1.2.1.79). Catalysed by succinate-semialdehyde dehydrogenase / glutarate-semialdehyde dehydrogenase: gabD.
- 4-Methylcatechol <=> 3-Methyl-cis,cis-hexadienedioate. 4-Methylcatechol + Oxygen <=> 3-Methyl-cis,cis-hexadienedioate (R05299, EC 1.13.11.1). Catalysed by catechol 1,2-dioxygenase: catA.
- 3-Methyl-cis,cis-hexadienedioate <=> 3-Methylmuconolactone (R09229, EC 5.5.1.1). Catalysed by muconate cycloisomerase: catB.
- Oxaloacetate <=> Phosphoenolpyruvate. GTP + Oxaloacetate <=> GDP + Phosphoenolpyruvate + CO2 (R00431, EC 4.1.1.32). Catalysed by phosphoenolpyruvate carboxykinase (GTP): BBU_869.
- Oxaloacetate <=> Phosphoenolpyruvate. ITP + Oxaloacetate <=> IDP + Phosphoenolpyruvate + CO2 (R00726, EC 4.1.1.32). Catalysed by phosphoenolpyruvate carboxykinase (GTP): BBU_869.
- L-Glutamate <=> L-Glutamine. 2 L-Glutamate + NADP+ <=> L-Glutamine + 2-Oxoglutarate + NADPH + H+ (R00114, EC 1.4.1.13). Catalysed by glutamate synthase (NADPH) large chain: BBU_2389; glutamate synthase (NADPH) small chain: gltD.
- L-Glutamate <=> 2-Oxoglutarate. L-Glutamate + NAD+ + H2O <=> 2-Oxoglutarate + Ammonia + NADH + H+ (R00243, EC 1.4.1.3). Catalysed by glutamate dehydrogenase (NAD(P)+): BBU_2634.
- 2-Oxoglutarate <=> Succinyl-CoA. 2-Oxoglutarate + CoA + NAD+ <=> Succinyl-CoA + CO2 + NADH + H+ (R08549, EC 1.2.1.105). Catalysed by 2-oxoglutarate dehydrogenase E1 component: sucA (BBU_614); dihydrolipoyl dehydrogenase: lpdA; 2-oxoglutarate dehydrogenase E2 component (dihydrolipoamide succinyltransferase): sucB (BBU_613).
- 4-Aminobutanoate <=> Succinate semialdehyde. 4-Aminobutanoate + 2-Oxoglutarate <=> Succinate semialdehyde + L-Glutamate (R01648, EC 2.6.1.19). Catalysed by 4-aminobutyrate aminotransferase: gabT (BBU_5843).
- L-Glutamate <=> L-Glutamyl-tRNA(Glu). tRNA(Glu) + L-Glutamate + ATP <=> L-Glutamyl-tRNA(Glu) + Diphosphate + AMP (R05578, EC 6.1.1.17). Catalysed by glutamyl-tRNA synthetase: gltX (BBU_3369).
- L-Glutamyl-tRNA(Glu) <=> (S)-4-Amino-5-oxopentanoate. L-Glutamyl-tRNA(Glu) + NADPH + H+ <=> (S)-4-Amino-5-oxopentanoate + tRNA(Glu) + NADP+ (R04109, EC 1.2.1.70). Catalysed by glutamyl-tRNA reductase: hemA (BBU_2474).
- (S)-4-Amino-5-oxopentanoate <=> 5-Aminolevulinate. 5-Aminolevulinate <=> (S)-4-Amino-5-oxopentanoate (R02272, EC 5.4.3.8). Catalysed by glutamate-1-semialdehyde 2,1-aminomutase: hemL (BBU_2943), BBU_3824.
- 5-Aminolevulinate <=> Porphobilinogen. 2 5-Aminolevulinate <=> Porphobilinogen + 2 H2O (R00036, EC 4.2.1.24). Catalysed by porphobilinogen synthase: BBU_2363.
- Porphobilinogen <=> Hydroxymethylbilane. 4 Porphobilinogen + H2O <=> Hydroxymethylbilane + 4 Ammonia (R00084, EC 2.5.1.61). Catalysed by hydroxymethylbilane synthase: hemC (BBU_1165).
- Hydroxymethylbilane <=> Uroporphyrinogen III. Hydroxymethylbilane <=> Uroporphyrinogen III + H2O (R03165, EC 4.2.1.75). Catalysed by uroporphyrinogen III methyltransferase / synthase: BBU_1164.
- Uroporphyrinogen III <=> Precorrin 2. 2 S-Adenosyl-L-methionine + Uroporphyrinogen III <=> 2 S-Adenosyl-L-homocysteine + Precorrin 2 (R03194, EC 2.1.1.107). Catalysed by uroporphyrin-III C-methyltransferase: cobA (BBU_1218), cobA (BBU_4811); uroporphyrinogen III methyltransferase / synthase: BBU_1164.
- Isocitrate <=> Glyoxylate. Isocitrate <=> Succinate + Glyoxylate (R00479, EC 4.1.3.1). Catalysed by isocitrate/methylisocitrate lyase: aceA.
- 3-Phospho-D-glycerate <=> 3-Phosphonooxypyruvate. 3-Phospho-D-glycerate + NAD+ <=> 3-Phosphonooxypyruvate + NADH + H+ (R01513, EC 1.1.1.95). Catalysed by D-3-phosphoglycerate dehydrogenase / 2-oxoglutarate reductase: BBU_1982, BBU_948.
- Glycerone phosphate <=> Methylglyoxal. Glycerone phosphate <=> Methylglyoxal + Orthophosphate (R01016, EC 4.2.3.3). Catalysed by methylglyoxal synthase: mgsA (BBU_1037).
- D-Ribose 5-phosphate <=> 5-Phospho-alpha-D-ribose 1-diphosphate. ATP + D-Ribose 5-phosphate <=> AMP + 5-Phospho-alpha-D-ribose 1-diphosphate (R01049, EC 2.7.6.1). Catalysed by ribose-phosphate pyrophosphokinase: prs (BBU_1599).
- D-Lysine <=> 6-Amino-2-oxohexanoate. D-Lysine + 2-Oxo acid <=> 6-Amino-2-oxohexanoate + D-Amino acid (R02851, EC 2.6.1.21). Catalysed by D-alanine transaminase: BBU_1714.
- Delta1-Piperideine-2-carboxylate <=> L-Pipecolate. L-Pipecolate + NAD+ <=> Delta1-Piperideine-2-carboxylate + NADH + H+ (R02201, EC 1.5.1.1). Catalysed by 1-piperideine-2-carboxylate/1-pyrroline-2-carboxylate reductase [NAD(P)H]: BBU_5089.
- L-Serine <=> O-Acetyl-L-serine. L-Serine + Acetyl-CoA <=> O-Acetyl-L-serine + CoA (R00586, EC 2.3.1.30). Catalysed by serine O-acetyltransferase: cysE (BBU_3315), BBU_3594, BBU_4701.
- Hydrogen sulfide + O-Acetyl-L-serine <=> Acetate + L-Cysteine. O-Acetyl-L-serine + Hydrogen sulfide <=> L-Cysteine + Acetate (R00897, EC 2.5.1.47). Catalysed by cysteine synthase: BBU_4976.
- L-Serine <=> 5,10-Methylenetetrahydromethanopterin. L-Serine + 5,6,7,8-Tetrahydromethanopterin <=> 5,10-Methylenetetrahydromethanopterin + Glycine + H2O (R09099, EC 2.1.2.1). Catalysed by glycine hydroxymethyltransferase: BBU_2805, glyA2.
- 2-Phospho-D-glycerate <=> 3-Phospho-D-glycerate (R01518, EC 5.4.2.11). Catalysed by 2,3-bisphosphoglycerate-dependent phosphoglycerate mutase: gpmA (BBU_1680); 2,3-bisphosphoglycerate-dependent phosphoglycerate mutase: BBU_2658.
- alpha-D-Glucose 6-phosphate <=> beta-D-Fructose 6-phosphate (R02740, EC 5.3.1.9). Catalysed by glucose-6-phosphate isomerase: BBU_108.
- Toluate <=> cis-1,2-Dihydroxy-4-methylcyclohexa-3,5-diene-1-carboxylate. Toluate + Oxygen + NADPH + H+ <=> cis-1,2-Dihydroxy-4-methylcyclohexa-3,5-diene-1-carboxylate + NADP+ (R05291, EC 1.14.12.-). Catalysed by benzoate/toluate 1,2-dioxygenase subunit alpha: benA; benzoate/toluate 1,2-dioxygenase subunit beta: benB; benzoate/toluate 1,2-dioxygenase reductase component: benC.
- cis-1,2-Dihydroxy-4-methylcyclohexa-3,5-diene-1-carboxylate <=> 4-Methylcatechol. cis-1,2-Dihydroxy-4-methylcyclohexa-3,5-diene-1-carboxylate + NADP+ <=> 4-Methylcatechol + CO2 + NADPH + H+ (R05293, EC 1.3.1.67). Catalysed by dihydroxycyclohexadiene carboxylate dehydrogenase: BBU_4103.
- Homogentisate <=> 4-Maleylacetoacetate. Homogentisate + Oxygen <=> 4-Maleylacetoacetate (R02519, EC 1.13.11.5). Catalysed by homogentisate 1,2-dioxygenase: hmgA (BBU_2824).
- 4-Maleylacetoacetate <=> 4-Fumarylacetoacetate (R03181, EC 5.2.1.2). Catalysed by maleylacetoacetate isomerase: maiA (BBU_1607).
- 3-Fumarylpyruvate <=> Fumarate + Pyruvate. 3-Fumarylpyruvate + H2O <=> Fumarate + Pyruvate (R01085, EC 3.7.1.20). Catalysed by fumarylpyruvate hydrolase: BBU_5005.
- 4-Hydroxybenzoate <=> Phenol. 4-Hydroxybenzoate <=> Phenol + CO2 (R01238, EC 4.1.1.61). Catalysed by flavin prenyltransferase: BBU_2470.
- 3,4-Dihydroxybenzoate <=> 3-Carboxy-cis,cis-muconate. 3,4-Dihydroxybenzoate + Oxygen <=> 3-Carboxy-cis,cis-muconate (R01631, EC 1.13.11.3). Catalysed by protocatechuate 3,4-dioxygenase, alpha subunit: pcaG (BBU_4746); protocatechuate 3,4-dioxygenase, beta subunit: pcaH (BBU_4747).
- Formate <=> CO2. Formate + NAD+ <=> H+ + CO2 + NADH (R00519, EC 1.17.1.9). Catalysed by formate dehydrogenase major subunit: BBU_3024, BBU_4363, BBU_4364; formate dehydrogenase iron-sulfur subunit: BBU_3025, fdxH (BBU_4365); formate dehydrogenase subunit delta: BBU_3023; formate dehydrogenase subunit gamma: BBU_3026, BBU_4366.
- 4-Hydroxybenzoate <=> 3,4-Dihydroxybenzoate. 4-Hydroxybenzoate + Oxygen + NADPH + H+ <=> 3,4-Dihydroxybenzoate + NADP+ + H2O (R01298, EC 1.14.13.2). Catalysed by p-hydroxybenzoate 3-monooxygenase: pobA (BBU_3590).
- Benzoate <=> (1R,6S)-1,6-Dihydroxycyclohexa-2,4-diene-1-carboxylate. Benzoate + NADPH + H+ + Oxygen <=> (1R,6S)-1,6-Dihydroxycyclohexa-2,4-diene-1-carboxylate + NADP+ (R05622, EC 1.14.12.10). Catalysed by benzoate/toluate 1,2-dioxygenase subunit alpha: benA; benzoate/toluate 1,2-dioxygenase subunit beta: benB; benzoate/toluate 1,2-dioxygenase reductase component: benC.
- Formaldehyde <=> Formate. Formaldehyde + NAD+ + H2O <=> Formate + NADH + H+ (R00604, EC 1.2.1.46). Catalysed by glutathione-independent formaldehyde dehydrogenase: fdhA (BBU_5501).
- S-(Hydroxymethyl)glutathione <=> S-Formylglutathione. S-(Hydroxymethyl)glutathione + NAD+ <=> S-Formylglutathione + NADH + H+ (R06983, EC 1.1.1.284). Catalysed by S-(hydroxymethyl)glutathione dehydrogenase / alcohol dehydrogenase: BBU_1360.
- S-Formylglutathione <=> Formate. S-Formylglutathione + H2O <=> Formate + Glutathione (R00527, EC 3.1.2.12). Catalysed by S-formylglutathione hydrolase: fghA (BBU_1359).
- 3-Hydroxybenzaldehyde <=> 3-Hydroxybenzoate. 3-Hydroxybenzaldehyde + NAD+ + H2O <=> 3-Hydroxybenzoate + NADH + H+ (R07667, EC 1.2.1.28). Catalysed by benzaldehyde dehydrogenase (NAD): BBU_1337.
- 4-Hydroxybenzaldehyde <=> 4-Hydroxybenzoate. 4-Hydroxybenzaldehyde + NAD+ + H2O <=> 4-Hydroxybenzoate + NADH + H+ (R01293, EC 1.2.1.28). Catalysed by benzaldehyde dehydrogenase (NAD): BBU_1337.
- D-Gluconic acid <=> 6-Phospho-D-gluconate. ATP + D-Gluconic acid <=> ADP + 6-Phospho-D-gluconate (R01737, EC 2.7.1.12). Catalysed by gluconokinase: BBU_2629.
- D-Gluconic acid <=> 2-Keto-D-gluconic acid. D-Gluconic acid + NADP+ <=> 2-Keto-D-gluconic acid + NADPH + H+ (R01739, EC 1.1.1.215). Catalysed by glyoxylate/hydroxypyruvate/2-ketogluconate reductase: ghrB, BBU_3099.
- L-Aspartate 4-semialdehyde <=> (2S,4S)-4-Hydroxy-2,3,4,5-tetrahydrodipicolinate. L-Aspartate 4-semialdehyde + Pyruvate <=> (2S,4S)-4-Hydroxy-2,3,4,5-tetrahydrodipicolinate + H2O (R10147, EC 4.3.3.7). Catalysed by 4-hydroxy-tetrahydrodipicolinate synthase: BBU_1241, dapA (BBU_1792), dapA (BBU_3305).
- 2-Oxohept-3-enedioate <=> 2,4-Dihydroxyhept-2-enedioate. 2-Oxohept-3-enedioate + H2O <=> 2,4-Dihydroxyhept-2-enedioate (R04132, EC 4.2.1.-). Catalysed by 2-oxo-hept-3-ene-1,7-dioate hydratase: hpaH (BBU_5345).
- Pimeloyl-CoA <=> 6-Carboxyhex-2-enoyl-CoA. Pimeloyl-CoA + NAD+ <=> 6-Carboxyhex-2-enoyl-CoA + NADH + H+ (R05311, EC 1.3.1.62). Catalysed by pimeloyl-CoA dehydrogenase large subunit: BBU_976; pimeloyl-CoA dehydrogenase small subunit: BBU_1702, BBU_975.
- 3-Hydroxypimeloyl-CoA <=> 3-Oxopimeloyl-CoA. 3-Hydroxypimeloyl-CoA + NAD+ <=> 3-Oxopimeloyl-CoA + NADH + H+ (R05305, EC 1.1.1.35). Catalysed by 3-hydroxyacyl-CoA dehydrogenase / enoyl-CoA hydratase / 3-hydroxybutyryl-CoA epimerase: BBU_2040; 3-hydroxyacyl-CoA dehydrogenase: BBU_119, BBU_1502, BBU_1704.
- 3-Oxopimeloyl-CoA <=> Glutaryl-CoA. 3-Oxopimeloyl-CoA + CoA <=> Glutaryl-CoA + Acetyl-CoA (R05586, EC 2.3.1.16). Catalysed by acetyl-CoA acyltransferase: BBU_121, BBU_1501.
- Xanthine <=> Urate. Xanthine + NAD+ + H2O <=> Urate + NADH + H+ (R02103, EC 1.17.1.4). Catalysed by xanthine dehydrogenase small subunit: xdhA (BBU_2836); xanthine dehydrogenase large subunit: xdhB (BBU_2837).
- 5-Hydroxyisourate <=> 5-Hydroxy-2-oxo-4-ureido-2,5-dihydro-1H-imidazole-5-carboxylate. 5-Hydroxyisourate + H2O <=> 5-Hydroxy-2-oxo-4-ureido-2,5-dihydro-1H-imidazole-5-carboxylate (R06601, EC 3.5.2.17). Catalysed by 5-hydroxyisourate hydrolase: uraH (BBU_53).
- (S)-Allantoin <=> Allantoate. (S)-Allantoin + H2O <=> Allantoate (R02425, EC 3.5.2.5). Catalysed by allantoinase: BBU_374; allantoinase: BBU_48.
- Allantoate <=> (S)-Ureidoglycolate + Urea. Allantoate + H2O <=> (S)-Ureidoglycolate + Urea (R02422, EC 3.5.3.4). Catalysed by allantoicase: alc (BBU_2613), alc (BBU_50).
- Urea <=> HCO3- + Ammonia. Urea + 2 H2O <=> HCO3- + 2 Ammonia (R13420, EC 3.5.1.5). Catalysed by urease subunit alpha: ureC (BBU_2905); urease subunit beta: ureB (BBU_2906); urease subunit gamma: ureA (BBU_2907).
- Ammonia <=> L-Glutamine. ATP + L-Glutamate + Ammonia <=> ADP + Orthophosphate + L-Glutamine (R00253, EC 6.3.1.2). Catalysed by glutamine synthetase: BBU_3225, glnA (BBU_3243), BBU_5576.
- (S)-Allantoin <=> (R)(-)-Allantoin (R03925, EC 5.1.99.3). Catalysed by allantoin racemase: BBU_47.
- Acrylic acid <=> Acrylamide. Acrylic acid + Ammonia <=> Acrylamide + H2O (R05551, EC 3.5.1.4). Catalysed by amidase: BBU_1022, BBU_2252, BBU_3679, BBU_4370, BBU_5120.
- Sulfite <=> Sulfate. Sulfite + Quinone + H2O <=> Sulfate + Hydroquinone (R11487, EC 1.8.5.6). Catalysed by sulfite dehydrogenase (quinone) subunit SoeA: BBU_3690; sulfite dehydrogenase (quinone) subunit SoeB: BBU_3689; sulfite dehydrogenase (quinone) subunit SoeC: BBU_3688.
- O-Succinyl-L-homoserine + Hydrogen sulfide <=> L-Homocysteine + Succinate (R01288, EC 2.5.1.-). Catalysed by O-succinylhomoserine sulfhydrylase: metZ (BBU_4337).
- Hydrogen sulfide <=> Polysulfide. n Hydrogen sulfide + n Quinone <=> Polysulfide + n Hydroquinone (R10152, EC 1.8.5.4). Catalysed by sulfide:quinone oxidoreductase: BBU_258.
- 3-Oxoadipate <=> 3-Oxoadipyl-CoA. Succinyl-CoA + 3-Oxoadipate <=> Succinate + 3-Oxoadipyl-CoA (R02990, EC 2.8.3.6). Catalysed by 3-oxoadipate CoA-transferase, alpha subunit: pcaI (BBU_3589); 3-oxoadipate CoA-transferase, beta subunit: pcaJ (BBU_3588).
- Anthranilate <=> Anthraniloyl-CoA. ATP + Anthranilate + CoA <=> AMP + Diphosphate + Anthraniloyl-CoA (R00982, EC 6.2.1.32). Catalysed by 2-aminobenzoate-CoA ligase: BBU_5566.
- Thiosulfate <=> Sulfite. Thiosulfate + Cyanide ion <=> Sulfite + Thiocyanate (R01931, EC 2.8.1.1). Catalysed by thiosulfate/3-mercaptopyruvate sulfurtransferase: BBU_4249.
- Carbamoyl phosphate <=> Ammonia + CO2. ATP + Ammonia + HCO3- <=> ADP + Carbamoyl phosphate + H2O (R00150, EC 2.7.2.2). Catalysed by carbamate kinase: arcC (BBU_441).
- D-Glucose 1-phosphate <=> UDP-glucose. UTP + D-Glucose 1-phosphate <=> Diphosphate + UDP-glucose (R00289, EC 2.7.7.9). Catalysed by UTP--glucose-1-phosphate uridylyltransferase: galU (BBU_2794), galU (BBU_4347), galU (BBU_687).
- UDP-glucose <=> UDP-glucuronate. UDP-glucose + H2O + 2 NAD+ <=> UDP-glucuronate + 2 NADH + 2 H+ (R00286, EC 1.1.1.22). Catalysed by UDPglucose 6-dehydrogenase: BBU_3043, BBU_4181.
- O-Phospho-L-serine <=> L-Serine. O-Phospho-L-serine + H2O <=> L-Serine + Orthophosphate (R00582, EC 3.1.3.3). Catalysed by phosphoserine phosphatase: serB (BBU_240), BBU_3502.
- (R)-Lactate <=> Pyruvate. (R)-Lactate + NAD+ <=> Pyruvate + NADH + H+ (R00704, EC 1.1.1.28). Catalysed by D-lactate dehydrogenase: BBU_2829.
- Ethanol <=> Acetaldehyde. Ethanol + NADP+ <=> Acetaldehyde + NADPH + H+ (R00746, EC 1.1.1.2). Catalysed by alcohol dehydrogenase (NADP+): BBU_1952.
- Ethanol <=> Acetaldehyde. Ethanol + NAD+ <=> Acetaldehyde + NADH + H+ (R00754, EC 1.1.1.1). Catalysed by S-(hydroxymethyl)glutathione dehydrogenase / alcohol dehydrogenase: BBU_1360; alcohol dehydrogenase, propanol-preferring: BBU_4064, BBU_4092; alcohol dehydrogenase: BBU_316.
- D-Fructose 1-phosphate <=> Glycerone phosphate. D-Fructose 1-phosphate <=> Glycerone phosphate + D-Glyceraldehyde (R02568, EC 4.1.2.13). Catalysed by fructose-bisphosphate aldolase, class II: fba.
- D-Glucose 1-phosphate <=> alpha-D-Glucose. D-Glucose 1-phosphate + H2O <=> alpha-D-Glucose + Orthophosphate (R00947, EC 3.1.3.10). Catalysed by glucose-1-phosphatase: BBU_4625.
- alpha-D-Glucose <=> beta-D-Glucose (R01602, EC 5.1.3.3). Catalysed by aldose 1-epimerase: BBU_2594.
- D-Glucono-1,5-lactone <=> D-Gluconic acid. D-Glucono-1,5-lactone + H2O <=> D-Gluconic acid (R01519, EC 3.1.1.17). Catalysed by gluconolactonase: BBU_3597.
- beta-D-Glucose <=> beta-D-Glucose 6-phosphate. ATP + beta-D-Glucose <=> ADP + beta-D-Glucose 6-phosphate (R01600, EC 2.7.1.2). Catalysed by glucokinase: glk (BBU_2952).
- alpha-D-Glucose <=> alpha-D-Glucose 6-phosphate. ATP + alpha-D-Glucose <=> ADP + alpha-D-Glucose 6-phosphate (R01786, EC 2.7.1.2). Catalysed by glucokinase: glk.
- D-Glucose 1-phosphate <=> alpha-D-Glucose 6-phosphate (R00959, EC 5.4.2.2). Catalysed by phosphomannomutase / phosphoglucomutase: BBU_2898.
- Butanal <=> Butanoyl-CoA. Butanal + CoA + NAD+ <=> Butanoyl-CoA + NADH + H+ (R01172, EC 1.2.1.10). Catalysed by acetaldehyde dehydrogenase: BBU_4206.
- Butanoyl-CoA <=> Crotonoyl-CoA. Butanoyl-CoA + NAD+ <=> Crotonoyl-CoA + NADH + H+ (R01171, EC 1.3.1.44). Catalysed by enoyl-[acyl-carrier protein] reductase / trans-2-enoyl-CoA reductase (NAD+): BBU_725.
